1947433.0 (lanl/friendlyNets): Purine metabolism
Organism: Ruminococcus sp. UBA6407
57 reactions and 36 genes.
The model file names no subsystems; reactions are grouped by the subsystem or pathway that their identifiers have in BiGG, VMH, KEGG or MetaCyc, so a group may be only a fragment of its pathway.

1. XTP pyrophosphohydrolase, EC 3.6.1.-, 3.6.1.19, 3.6.1.66
   XTP + H2O => XMP + PPi + 2 H+  (cytosol)
   Genes: MCR5729814.1

2. Xanthosine-5'-phosphate:L-glutamine amido-ligase (AMP-forming), EC 6.3.5.2
   H2O + ATP + L-Glutamine + XMP => PPi + AMP + L-Glutamate + 3 H+ + GMP  (cytosol)
   Genes: MCR5729549.1 or MCR5729549.1

3. Guanosine 5'-monophosphate phosphohydrolase, EC 3.1.3.5
   GMP + H2O => Guanosine + Phosphate  (cytosol)
   Genes: MCR5730858.1

4. guanosine:phosphate alpha-D-ribosyltransferase, EC 2.4.2.1, 2.4.2.15
   Phosphate + Guanosine <=> Guanine + Ribose 1-phosphate  (cytosol)
   Genes: MCR5730035.1

5. GMP:diphosphate 5-phospho-alpha-D-ribosyltransferase, EC 2.4.2.22, 2.4.2.7, 2.4.2.8
   PRPP + Guanine => PPi + H+ + GMP  (cytosol)
   Genes: MCR5729246.1 or MCR5730548.1

6. ATP:GMP phosphotransferase, EC 2.7.4.8
   ATP + H+ + GMP <=> ADP + GDP  (cytosol)
   Genes: MCR5728964.1

7. Deoxyguanosine:orthophosphate ribosyltransferase, EC 2.4.2.1, 2.4.2.4
   Phosphate + Deoxyguanosine <=> Guanine + deoxyribose-1-phosphate  (cytosol)
   Genes: MCR5730035.1

8. Deoxyadenosine:orthophosphate ribosyltransferase, EC 2.4.2.1
   Deoxyadenosine + Phosphate <=> Adenine + deoxyribose-1-phosphate  (cytosol)
   Genes: MCR5730035.1

9. AMP:diphosphate phospho-D-ribosyltransferase, EC 2.4.2.7, 2.4.2.8
   PRPP + Adenine => PPi + AMP + H+  (cytosol)
   Genes: MCR5729484.1

10. Adenosine:phosphate alpha-D-ribosyltransferase, EC 2.4.2.1
   Phosphate + Adenosine <=> Adenine + Ribose 1-phosphate  (cytosol)
   Genes: MCR5730035.1

11. inosine:phosphate alpha-D-ribosyltransferase, EC 2.4.2.1, 2.4.2.15
   Phosphate + Inosine <=> Ribose 1-phosphate + HYXN  (cytosol)
   Genes: MCR5730035.1

12. IMP:diphosphate phospho-D-ribosyltransferase, EC 2.4.2.8
   PRPP + HYXN => IMP + PPi + H+  (cytosol)
   Genes: MCR5729246.1 or MCR5730548.1

13. IMP:L-aspartate ligase (GDP-forming), EC 6.3.4.4
   GTP + L-Aspartate + IMP => Phosphate + GDP + 2 H+ + Adenylosuccinate  (cytosol)
   Genes: MCR5731203.1 or MCR5729787.1

14. N6-(1,2-dicarboxyethyl)AMP AMP-lyase (fumarate-forming), EC 4.3.2.2
   Adenylosuccinate <=> Fumarate + AMP  (cytosol)
   Genes: MCR5729115.1 or MCR5729115.1

15. 1-(5'-Phosphoribosyl)-5-amino-4-(N-succinocarboxamide)-imidazole AMP-lyase, EC 4.3.2.2
   SAICAR <=> H+ + Fumarate + AICAR  (cytosol)
   Genes: MCR5729115.1

16. 1-(5'-Phosphoribosyl)-5-amino-4-imidazolecarboxamide:pyrophosphate phosphoribosyltransferase, EC 2.4.2.7
   AICAR + PPi + H+ <=> 5-Amino-4-imidazolecarboxyamide + PRPP  (cytosol)
   Genes: MCR5729484.1

17. 5-phosphoribosylamine:diphosphate phospho-alpha-D-ribosyltransferase (glutamate-amidating), EC 2.4.2.14
   H2O + L-Glutamine + PRPP => 5-Phosphoribosylamine + PPi + L-Glutamate + H+  (cytosol)
   Genes: MCR5730716.1 or MCR5729513.1

18. 5-Phospho-D-ribosylamine:glycine ligase (ADP-forming), EC 6.3.4.13
   ATP + Glycine + 5-Phosphoribosylamine => ADP + Phosphate + H+ + GAR  (cytosol)
   Genes: MCR5730689.1

19. 10-Formyltetrahydrofolate:5'-phosphoribosylglycinamide formyltransferase, EC 2.1.2.2
   10-Formyltetrahydrofolate + GAR <=> H+ + Tetrahydrofolate + N-Formyl-GAR  (cytosol)
   Genes: MCR5730743.1

20. 10-Formyltetrahydrofolate:5'-phosphoribosyl-5-amino-4-imidazolecarboxamide formyltransferase, EC 2.1.2.3
   10-Formyltetrahydrofolate + AICAR <=> Tetrahydrofolate + FAICAR  (cytosol)
   Genes: MCR5728860.1

21. IMP 1,2-hydrolase (decyclizing), EC 2.1.2.3, 3.5.4.10
   H2O + IMP <=> FAICAR  (cytosol)
   Genes: MCR5730746.1

22. 5'-Phosphoribosylformylglycinamide:L-glutamine amido-ligase (ADP-forming), EC 6.3.5.3
   H2O + ATP + L-Glutamine + N-Formyl-GAR => ADP + Phosphate + L-Glutamate + H+ + 5'-Phosphoribosylformylglycinamidine  (cytosol)
   Genes: (MCR5728909.1 or MCR5731024.1) and (MCR5728909.1 or MCR5731024.1)

23. 2-(Formamido)-N1-(5-phosphoribosyl)acetamidine cyclo-ligase (ADP-forming), EC 6.3.3.1
   5'-Phosphoribosylformylglycinamidine + ATP => AIR + ADP + Phosphate + H+  (cytosol)
   Genes: MCR5730715.1

24. Inosine 5'-monophosphate phosphohydrolase, EC 3.1.3.5, 3.1.3.99
   H2O + IMP => Phosphate + Inosine  (cytosol)
   Genes: MCR5730858.1

25. IMP:NAD+ oxidoreductase, EC 1.1.1.205
   H2O + NAD + IMP <=> NADH + H+ + XMP  (cytosol)
   Genes: MCR5729686.1

26. Xanthosine 5'-phosphate phosphohydrolase, EC 3.1.3.5
   H2O + XMP => Xanthosine + Phosphate  (cytosol)
   Genes: MCR5730858.1

27. Xanthosine:orthophosphate ribosyltransferase, EC 2.4.2.-, 2.4.2.1
   Phosphate + Xanthosine <=> XAN + Ribose 1-phosphate  (cytosol)
   Genes: MCR5730035.1

28. Deoxyinosine:orthophosphate ribosyltransferase, EC 2.4.2.1, 2.4.2.4
   Deoxyinosine + Phosphate <=> HYXN + deoxyribose-1-phosphate  (cytosol)
   Genes: MCR5730035.1

29. ATP:guanosine 5'-phosphotransferase, EC 2.7.1.73
   ATP + Guanosine => ADP + H+ + GMP  (cytosol)

30. guanosine-3',5'-bis(diphosphate) 3'-diphosphohydrolase, EC 3.1.7.2
   Guanosine 3',5'-bis(diphosphate) + H2O => GDP + PPi  (cytosol)
   Genes: MCR5730722.1 or MCR5730025.1 or MCR5730377.1

31. Inosine 5'-triphosphate pyrophosphohydrolase, EC 3.6.1.-, 3.6.1.19, 3.6.1.8
   ITP + H2O => PPi + 2 H+ + IMP  (cytosol)
   Genes: MCR5729814.1

32. 2'-Deoxyguanosine 5'-triphosphate:oxydized-thioredoxin 2'-oxidoreductase, EC 1.17.4.2
   GTP + trdrd => H2O + dGTP + trdox  (cytosol)
   Genes: MCR5730471.1 or MCR5729922.1

33. dGTP:pyruvate 2-O-phosphotransferase, EC 2.7.1.40
   dGTP + Pyruvate <=> dGDP + Phosphoenolpyruvate + H+  (cytosol)
   Genes: MCR5730346.1 or MCR5729635.1

34. dATP:pyruvate 2-O-phosphotransferase, EC 2.7.1.40
   Pyruvate + dATP <=> Phosphoenolpyruvate + H+ + dADP  (cytosol)
   Genes: MCR5730346.1 or MCR5729635.1

35. ATP:(d)GMP phosphotransferase, EC 2.7.4.12, 2.7.4.8
   ATP + H+ + dGMP <=> ADP + dGDP  (cytosol)
   Genes: MCR5728964.1

36. 2'-Deoxyguanosine 5'-triphosphate diphosphohydrolase, EC 3.6.1.-, 3.6.1.19
   H2O + dGTP => PPi + 2 H+ + dGMP  (cytosol)
   Genes: MCR5730308.1

37. 2'-Deoxyguanosine 5'-monophosphate phosphohydrolase, EC 3.1.3.5
   dGMP + H2O => Deoxyguanosine + Phosphate  (cytosol)
   Genes: MCR5730858.1

38. ATP:deoxyguanosine 5'-phosphotransferase, EC 2.7.1.113
   ATP + Deoxyguanosine => ADP + H+ + dGMP  (cytosol)

39. Adenosine 5'-monophosphate phosphohydrolase, EC 3.1.3.5
   H2O + AMP => Adenosine + Phosphate  (cytosol)
   Genes: MCR5730858.1

40. ATP:adenosine 5'-phosphotransferase, EC 2.7.1.20, 2.7.1.74
   ATP + Adenosine => ADP + AMP + H+  (cytosol)

41. 5-carboxyamino-1-(5-phospho-D-ribosyl)imidazole carboxymutase, EC 5.4.99.18
   5-phosphoribosyl-5-carboxyaminoimidazole <=> 5'-Phosphoribosyl-4-carboxy-5-aminoimidazole  (cytosol)
   Genes: MCR5730719.1

42. 1-(5-Phosphoribosyl)-5-amino-4-carboxyimidazole:L-aspartate ligase (ADP-forming), EC 6.3.2.6
   5'-Phosphoribosyl-4-carboxy-5-aminoimidazole + ATP + L-Aspartate => SAICAR + ADP + Phosphate + H+  (cytosol)
   Genes: MCR5730717.1

43. ADPribose ribophosphohydrolase, EC 3.6.1.-, 3.6.1.13, 3.6.1.21
   ADPribose + H2O => AMP + 2 H+ + ribose-5-phosphate  (cytosol)
   Genes: MCR5729649.1

44. GTP:pyruvate 2-O-phosphotransferase, EC 2.7.1.40
   Pyruvate + GTP => GDP + Phosphoenolpyruvate + H+  (cytosol)
   Genes: MCR5730346.1 or MCR5729635.1

45. ATP:GTP 3'-diphosphotransferase, EC 2.7.6.5
   ATP + GTP => Guanosine 5'-triphosphate,3'-diphosphate + AMP + 2 H+  (cytosol)
   Genes: MCR5729360.1 or MCR5729200.1 or MCR5730722.1 or MCR5730025.1 or MCR5730377.1

46. GTP phosphohydrolase (vesicle-releasing), EC 3.6.1.15, 3.6.1.5, 3.6.5.1
   H2O + GTP => Phosphate + GDP + H+  (cytosol)
   Genes: MCR5731206.1

47. GTP diphosphohydrolase (diphosphate-forming), EC 3.6.1.19, 3.6.1.8
   H2O + GTP => PPi + 2 H+ + GMP  (cytosol)
   Genes: MCR5730308.1

48. 2'-Deoxyguanosine 5'-diphosphate:oxidized-thioredoxin 2'-oxidoreductase, EC 1.17.4.1
   GDP + trdrd => H2O + dGDP + trdox  (cytosol)
   Genes: MCR5729042.1

49. ATP diphosphohydrolase (diphosphate-forming), EC 3.6.1.8
   H2O + ATP => PPi + AMP + 2 H+  (cytosol)
   Genes: MCR5730308.1

50. 2'-Deoxyinosine-5'-triphosphate pyrophosphohydrolase, EC 3.6.1.-, 3.6.1.19
   dITP + H2O => dIMP + PPi + 2 H+  (cytosol)
   Genes: MCR5729814.1

51. 2'-Deoxyadenosine 5'-triphosphate:oxydized-thioredoxin 2'-oxidoreductase, EC 1.17.4.2
   ATP + trdrd => H2O + dATP + trdox  (cytosol)
   Genes: MCR5730471.1 or MCR5729922.1

52. rxn04457
   5-Hydroxy-2-oxo-4-ureido-2,5-dihydro-1H-imidazole-5-carboxylate => (R)-Allantoin + CO2  (cytosol)

53. ATP:AMP phosphotransferase, EC 2.7.4.3
   ATP + AMP + H+ => 2 ADP  (cytosol)

54. ATP:GDP phosphotransferase, EC 2.7.4.6
   ATP + GDP => ADP + GTP  (cytosol)

55. 2'-Deoxyadenosine 5'-monophosphate phosphohydrolase, EC 3.1.3.5
   dAMP + H2O => Phosphate + Deoxyadenosine  (cytosol)
   Genes: MCR5730858.1

56. ATP:deoxyadenosine 5'-phosphotransferase, EC 2.7.1.76
   ATP + Deoxyadenosine => ADP + H+ + dAMP  (cytosol)

57. ATP:dAMP phosphotransferase, EC 2.7.4.11, 2.7.4.3
   ATP + H+ + dAMP => ADP + dADP  (cytosol)

Genes: MCR5729246.1, MCR5730548.1, MCR5730035.1, MCR5729115.1, MCR5729484.1, MCR5729814.1, MCR5730722.1, MCR5730025.1, MCR5730377.1, MCR5730858.1, MCR5730346.1, MCR5729635.1, MCR5729549.1, MCR5730471.1, MCR5729922.1, MCR5730716.1, MCR5729513.1, MCR5731203.1, MCR5729787.1, MCR5728964.1, MCR5730717.1, MCR5730746.1, MCR5730719.1, MCR5729649.1, MCR5730689.1, MCR5729360.1, MCR5729200.1, MCR5730715.1, MCR5728860.1, MCR5729686.1, MCR5731206.1, MCR5730308.1, MCR5728909.1, MCR5731024.1, MCR5729042.1, MCR5730743.1